Cardiolipin Biosynthesis CL(a-13:0/i-20:0/i-21:0/i-13:0) (SMP0048109, PW049015)

Organism: Homo sapiens
Category: Disease

Summary:
Cardiolipin (CL) is an important component of the inner mitochondrial membrane where it constitutes about 20% of the total lipid composition. It is essential for the optimal function of numerous enzymes that are involved in mitochondrial energy metabolism. (Wikipedia) Cardiolipin biosynthesis occurs mainly in the mitochondria, but there also exists an alternative synthesis route for CDP-diacylglycerol that takes place in the endoplasmic reticulum. This second route may supplement this pathway. All membrane-localized enzymes are coloured dark green in the image. First, dihydroxyacetone phosphate (or glycerone phosphate) from glycolysis is used by the cytosolic enzyme glycerol-3-phosphate dehydrogenase [NAD(+)] to synthesize sn-glycerol 3-phosphate. Second, the mitochondrial outer membrane enzyme glycerol-3-phosphate acyltransferase esterifies an acyl-group to the sn-1 position of sn-glycerol 3-phosphate to form 1-acyl-sn-glycerol 3-phosphate (lysophosphatidic acid or LPA). Third, the enzyme 1-acyl-sn-glycerol-3-phosphate acyltransferase converts LPA into phosphatidic acid (PA or 1,2-diacyl-sn-glycerol 3-phosphate) by esterifying an acyl-group to the sn-2 position of the glycerol backbone. PA is then transferred to the inner mitochondrial membrane to continue cardiolipin synthesis. Fourth, magnesium-dependent phosphatidate cytidylyltransferase catalyzes the conversion of PA into CDP-diacylglycerol. Fifth, CDP-diacylglycerol--glycerol-3-phosphate 3-phosphatidyltransferase synthesizes phosphatidylglycerophosphate (PGP). Sixth, phosphatidylglycerophosphatase and protein-tyrosine phosphatase dephosphorylates PGP to form phosphatidylglycerol (PG). Last, cardiolipin synthase catalyzes the synthesis of cardiolipin by transferring a phosphatidyl group from a second CDP-diacylglycerol to PG. It requires a divalent metal cation cofactor. Newly synthesized cardiolipins undergo remodeling, a process carried out by the enzyme tafazzin. A mutated tafazzin gene disrupts this post-synthetic remodeling and causes Barth syndrome (BTHS), an X-linked human disease (PMID: 16973164). BTHS patients seem to lack acyl specificity and consequently, many potential cardiolipin species can exist (PMID: 16226238).

Steps:
1. NADH + Dihydroxyacetone phosphate + Hydrogen Ion => NAD + Glycerol 3-phosphate; catalyst: Glycerol-3-phosphate dehydrogenase [NAD(+)], cytoplasmic (GPD1)
2. Anteisotridecanoyl-CoA + Glycerol 3-phosphate => Coenzyme A + LPA(a-13:0/0:0); catalyst: Glycerol-3-phosphate acyltransferase 1, mitochondrial (GPAM)
3. LPA(a-13:0/0:0) + Isoeicosanoyl-CoA => Coenzyme A + PA(a-13:0/i-20:0); catalyst: 1-acyl-sn-glycerol-3-phosphate acyltransferase epsilon (AGPAT5)
4. Cytidine triphosphate + PA(a-13:0/i-20:0) => CDP-DG(a-13:0/i-20:0) + Pyrophosphate; catalyst: Phosphatidate cytidylyltransferase 2 (CDS2); EC 2.7.7.41
5. CDP-DG(a-13:0/i-20:0) + Glycerol 3-phosphate => Cytidine monophosphate + PGP(a-13:0/i-20:0); catalyst: CDP-diacylglycerol--glycerol-3-phosphate 3-phosphatidyltransferase, mitochondrial (PGS1); EC 2.7.8.5
6. Water + PGP(a-13:0/i-20:0) => PG(a-13:0/i-20:0) + Phosphate; catalyst: Phosphatidylglycerophosphatase and protein-tyrosine phosphatase 1 (PTPMT1)
7. PG(a-13:0/i-20:0) + CDP-DG(i-21:0/i-13:0) => Cytidine monophosphate + CL(a-13:0/i-20:0/i-21:0/i-13:0); catalyst: Cardiolipin synthase (CRLS1)

Linked pathways:
Glycolysis via Dihydroxyacetone phosphate

Proteins:
Phosphatidate cytidylyltransferase 2 (CDS2, O95674); Cardiolipin synthase (CRLS1, Q9UJA2); CDP-diacylglycerol--glycerol-3-phosphate 3-phosphatidyltransferase, mitochondrial (PGS1, Q32NB8); Glycerol-3-phosphate acyltransferase 1, mitochondrial (GPAM, Q9HCL2); Glycerol-3-phosphate dehydrogenase [NAD(+)], cytoplasmic (GPD1, P21695); Phosphatidylglycerophosphatase and protein-tyrosine phosphatase 1 (PTPMT1, Q8WUK0); 1-acyl-sn-glycerol-3-phosphate acyltransferase epsilon (AGPAT5, Q9NUQ2)

Metabolites:
Anteisotridecanoyl-CoA; CDP-DG(a-13:0/i-20:0); CDP-DG(i-21:0/i-13:0); CL(a-13:0/i-20:0/i-21:0/i-13:0); Coenzyme A; Cytidine monophosphate; Cytidine triphosphate; Dihydroxyacetone phosphate; Glycerol 3-phosphate; Hydrogen Ion; Isoeicosanoyl-CoA; LPA(a-13:0/0:0); NAD; NADH; PA(a-13:0/i-20:0); PG(a-13:0/i-20:0); PGP(a-13:0/i-20:0); Phosphate; Pyrophosphate; Water

References:
PMID 16678169, PMID 21173190, PMID 22409430, PMID 18238778, PMID 16460752, PMID 24549054, PMID 7772607, PMID 14702039, PMID 17974005